Sulfur metabolism in Tsukamurella paurometabola (strain ATCC 8368 / DSM 20162 / JCM 10117 / NBRC 16120 / NCTC 13040)
Subsystem of Path2Models BMID000000140812, a genome-scale metabolic model of Tsukamurella paurometabola (strain ATCC 8368 / DSM 20162 / JCM 10117 / NBRC 16120 / NCTC 13040). It holds 15 reactions and 35 genes.
The model assigns no subsystems; reactions are grouped by the KEGG pathway of their KEGG reaction, so a group may be only a fragment of its pathway. Arrows are two-way because the pipeline did not curate directions.

1. O3-acetyl-L-serine:hydrogen-sulfide 2-amino-2-carboxyethyltransferase (MNXR30965_i), EC 2.5.1.47, 2.5.1.49, 2.5.1.65, 4.2.99.8
   acetate + L-cysteine zwitterion <-> O-acetyl-L-serine zwitterion + hydrogen sulfide  (intracellular)
   Genes: Tpau_0695 or Tpau_1291 or Tpau_3720 or Tpau_4292 or MetaCyc_GI2W_1303_MONOMER

2. acetyl-CoA:L-serine O-acetyltransferase (MNXR4808_i), EC 2.3.1.30
   CoA + O-acetyl-L-serine zwitterion <-> acetyl-CoA(4-) + L-serine  (intracellular)

3. O4-succinyl-L-homoserine:hydrogen sulfide S-(3-amino-3-carboxypropyl)transferase (MNXR32404_i), EC 2.5.1.-, 2.5.1.48, 4.2.99.9
   O-succinyl-L-homoserinate(1-) + hydrogen sulfide <-> homocysteine zwitterion + succinate(2-)  (intracellular)
   Genes: Tpau_0536 or Tpau_3151

4. Taurine, 2-oxoglutarate:O2 oxidoreductase (sulfite-forming) (MNXR4987_i), EC 1.14.11.17
   CO(2) + ammonioacetaldehyde + succinate(2-) + HSO(3)(-) <-> 2-oxoglutarate + taurine + dioxygen  (intracellular)
   Genes: Tpau_2982 or MetaCyc_GI2W_690_MONOMER or MetaCyc_GI2W_3014_MONOMER

5. alkanesulfonate, reduced-FMN:oxygen oxidoreductase (MNXR60372_i), EC 1.14.14.5
   2 H(+) + H2O + aldehyde + flavin mononucleotide + HSO(3)(-) <-> FMNH2 + dioxygen + an alkanesulfonate  (intracellular)
   Genes: MetaCyc_GI2W_1387_MONOMER or MetaCyc_GI2W_1388_MONOMER

6. Hydrogen-sulfide:ferredoxin oxidoreductase (MNXR56739_i), EC 1.8.7.1
   8 H(+) + 3 reduced ferredoxin + HSO(3)(-) <-> 3 oxidized ferredoxin + 3 H2O + hydrogen sulfide  (intracellular)
   Genes: Tpau_2771 or MetaCyc_GI2W_2801_MONOMER

7. hydrogen-sulfide:NADP+ oxidoreductase (MNXR32737_i), EC 1.8.1.2, 1.8.2.2
   3 H2O + 3 NADP(+) + hydrogen sulfide <-> 3 H(+) + 3 NADPH + HSO(3)(-)  (intracellular)
   Genes: Tpau_2771 or MetaCyc_GI2W_2801_MONOMER

8. adenosine 3',5'-bisphosphate,sulfite:oxidized-thioredoxin oxidoreductase (3'-phosphoadenosine-5'-phosphosulfate -forming) (MNXR4102_i), EC 1.8.4.8
   H(+) + thioredoxin disulfide + adenosine 3',5'-bisphosphate + HSO(3)(-) <-> thioredoxin + 3'-phosphoadenosine-5'-phosphosulfate  (intracellular)
   Genes: Tpau_2772 or MetaCyc_GI2W_2802_MONOMER

9. ATP:adenylylsulfate 3'-phosphotransferase (MNXR513_i), EC 2.7.1.25
   H(+) + 3'-phosphoadenosine-5'-phosphosulfate + ADP <-> adenosine 5'-phosphosulfate + ATP  (intracellular)
   Genes: Tpau_3334 or Tpau_3593 or Tpau_3350 or MetaCyc_GI2W_3371_MONOMER or MetaCyc_GI2W_3633_MONOMER

10. ATP:sulfate adenylyltransferase (MNXR4764_i), EC 2.7.7.4
   H(+) + ATP + sulfate <-> diphosphate(3-) + adenosine 5'-phosphosulfate  (intracellular)
   Genes: Tpau_2773 or Tpau_2774 or Tpau_3333 or Tpau_3334 or Tpau_3593 or Tpau_3594 or MetaCyc_GI2W_2803_MONOMER or MetaCyc_GI2W_2804_MONOMER or MetaCyc_GI2W_3370_MONOMER or MetaCyc_GI2W_3634_MONOMER

11. 3'-Phospho-5'-adenylyl sulfate 3'-phosphohydrolase (MNXR966_i), EC 3.1.3.7
   H2O + 3'-phosphoadenosine-5'-phosphosulfate <-> adenosine 5'-phosphosulfate + phosphate  (intracellular)
   Genes: Tpau_3350 or Tpau_3334 or Tpau_3593

12. ADP:sulfate adenylyltransferase (MNXR4859_i), EC 2.7.7.5
   H(+) + sulfate + ADP <-> adenosine 5'-phosphosulfate + phosphate  (intracellular)
   Genes: Tpau_2773 or Tpau_2774 or Tpau_3333 or Tpau_3334 or Tpau_3593 or Tpau_3594

13. Adenylylsulfate sulfohydrolase (MNXR5457_i), EC 3.6.2.1
   H2O + adenosine 5'-phosphosulfate <-> 2 H(+) + AMP + sulfate  (intracellular)
   Genes: Tpau_2773 or Tpau_2774 or Tpau_3333 or Tpau_3334 or Tpau_3593 or Tpau_3594

14. hydrogen-sulfide:acceptor oxidoreductase (MNXR56720_i), EC 1.8.99.1
   3 H2O + hydrogen sulfide + an oxidized electron acceptor <-> 6 H(+) + AH2 + HSO(3)(-)  (intracellular)
   Genes: Tpau_2771

15. thiosulfate:cyanide sulfurtranserase (MNXR1326_i), EC 2.8.1.1
   H(+) + hydrogen cyanide + trioxidosulfanidosulfate(1-) <-> H(+) + isothiocyanic acid + HSO(3)(-)  (intracellular)
   Genes: MetaCyc_GI2W_134_MONOMER or MetaCyc_GI2W_539_MONOMER or MetaCyc_GI2W_1042_MONOMER or MetaCyc_GI2W_3009_MONOMER or MetaCyc_GI2W_3085_MONOMER or MetaCyc_GI2W_3587_MONOMER

Genes: Tpau_2773, Tpau_2774, Tpau_3333, Tpau_3334, Tpau_3593, Tpau_3594, MetaCyc_GI2W_2803_MONOMER, MetaCyc_GI2W_2804_MONOMER, MetaCyc_GI2W_3370_MONOMER, MetaCyc_GI2W_3634_MONOMER, Tpau_3350, MetaCyc_GI2W_3371_MONOMER, MetaCyc_GI2W_3633_MONOMER, Tpau_0536, Tpau_3151, Tpau_0695, Tpau_1291, Tpau_3720, Tpau_4292, MetaCyc_GI2W_1303_MONOMER, Tpau_2982, MetaCyc_GI2W_690_MONOMER, MetaCyc_GI2W_3014_MONOMER, Tpau_2771, MetaCyc_GI2W_2801_MONOMER, Tpau_2772, MetaCyc_GI2W_2802_MONOMER, MetaCyc_GI2W_134_MONOMER, MetaCyc_GI2W_539_MONOMER, MetaCyc_GI2W_1042_MONOMER, MetaCyc_GI2W_3009_MONOMER, MetaCyc_GI2W_3085_MONOMER, MetaCyc_GI2W_3587_MONOMER, MetaCyc_GI2W_1387_MONOMER, MetaCyc_GI2W_1388_MONOMER